# Metabolic pathways - Paenibacillus mucilaginosus 3016 (part 2 of 9)
KEGG pathway pmq01100
Organism: Paenibacillus mucilaginosus 3016 (Prokaryotes > Bacteria > Bacilli > Paenibacillus)
Genes are placed on KEGG's reference pathway by orthology. The organism may not use every step.

Methionine biosynthesis, aspartate => homoserine => methionine (module M00017, complete in this genome):
Step 6: From the product of step 3: L-Homoserine <=> O-Phospho-L-homoserine. ATP + L-Homoserine <=> ADP + O-Phospho-L-homoserine (R01771, EC 2.7.1.39). Catalysed by homoserine kinase: PM3016_6038; homoserine kinase type II: PM3016_5348.
Step 7: O-Phospho-L-homoserine <=> L-Cystathionine. Reaction R13363. No gene is listed for this step.
Step 8: L-Cystathionine <=> L-Homocysteine. L-Cystathionine + H2O <=> L-Homocysteine + Ammonia + Pyruvate (R01286, EC 4.4.1.13). Catalysed by cysteine-S-conjugate beta-lyase: PM3016_5810.
Step 9: L-Homocysteine <=> L-Methionine. 5-Methyltetrahydrofolate + L-Homocysteine <=> Tetrahydrofolate + L-Methionine (R00946, EC 2.1.1.13). Catalysed by 5-methyltetrahydrofolate--homocysteine methyltransferase: PM3016_3162; methionine synthase / methylenetetrahydrofolate reductase (NADH): PM3016_5253. Alternatively: 5-Methyltetrahydropteroyltri-L-glutamate + L-Homocysteine <=> Tetrahydropteroyltri-L-glutamate + L-Methionine (R04405, EC 2.1.1.14). Catalysed by 5-methyltetrahydropteroyltriglutamate--homocysteine methyltransferase: PM3016_3757, PM3016_4245.

Heme biosynthesis, plants and bacteria, glutamate => heme (module M00121, complete in this genome):
Step 1: L-Glutamate <=> L-Glutamyl-tRNA(Glu). tRNA(Glu) + L-Glutamate + ATP <=> L-Glutamyl-tRNA(Glu) + Diphosphate + AMP (R05578, EC 6.1.1.17). Catalysed by glutamyl-tRNA synthetase: PM3016_7006, PM3016_7366.
Step 2: L-Glutamyl-tRNA(Glu) <=> (S)-4-Amino-5-oxopentanoate. L-Glutamyl-tRNA(Glu) + NADPH + H+ <=> (S)-4-Amino-5-oxopentanoate + tRNA(Glu) + NADP+ (R04109, EC 1.2.1.70). Catalysed by glutamyl-tRNA reductase: PM3016_6084.
Step 3: (S)-4-Amino-5-oxopentanoate <=> 5-Aminolevulinate. 5-Aminolevulinate <=> (S)-4-Amino-5-oxopentanoate (R02272, EC 5.4.3.8). Catalysed by glutamate-1-semialdehyde 2,1-aminomutase: PM3016_509, PM3016_6076.
Step 4: 5-Aminolevulinate <=> Porphobilinogen. 2 5-Aminolevulinate <=> Porphobilinogen + 2 H2O (R00036, EC 4.2.1.24). Catalysed by porphobilinogen synthase: PM3016_6079.
Step 5: Porphobilinogen <=> Hydroxymethylbilane. 4 Porphobilinogen + H2O <=> Hydroxymethylbilane + 4 Ammonia (R00084, EC 2.5.1.61). Catalysed by hydroxymethylbilane synthase: PM3016_6081.
Step 6: Hydroxymethylbilane <=> Uroporphyrinogen III. Hydroxymethylbilane <=> Uroporphyrinogen III + H2O (R03165, EC 4.2.1.75). Catalysed by uroporphyrinogen-III synthase: PM3016_6492; uroporphyrinogen III methyltransferase / synthase: PM3016_6080.
Step 7: Uroporphyrinogen III <=> Coproporphyrinogen III. Uroporphyrinogen III <=> Coproporphyrinogen III + 4 CO2 (R03197, EC 4.1.1.37). Catalysed by uroporphyrinogen decarboxylase: PM3016_6078.
Step 8: Coproporphyrinogen III <=> Protoporphyrinogen IX. Coproporphyrinogen III + 2 S-Adenosyl-L-methionine <=> Protoporphyrinogen IX + 2 CO2 + 2 L-Methionine + 2 5'-Deoxyadenosine (R06895, EC 1.3.98.3). Catalysed by oxygen-independent coproporphyrinogen III oxidase: PM3016_3736.
Step 9: Protoporphyrinogen IX <=> Protoporphyrin. Protoporphyrinogen IX + 3 Oxygen <=> Protoporphyrin + 3 Hydrogen peroxide (R03222, EC 1.3.3.4). Catalysed by protoporphyrinogen/coproporphyrinogen III oxidase: PM3016_4552, PM3016_4626.
Step 10: Protoporphyrin <=> Heme. Protoporphyrin + Fe2+ <=> Heme + 2 H+ (R00310, EC 4.98.1.1). Catalysed by protoporphyrin/coproporphyrin ferrochelatase: PM3016_6077.

Pimeloyl-ACP biosynthesis, BioC-BioH pathway, malonyl-ACP => pimeloyl-ACP (module M00572, complete in this genome):
Step 1: Malonyl-[acyl-carrier protein] <=> Malonyl-[acp] methyl ester. S-Adenosyl-L-methionine + Malonyl-[acyl-carrier protein] <=> S-Adenosyl-L-homocysteine + Malonyl-[acp] methyl ester (R09543, EC 2.1.1.197). Catalysed by malonyl-CoA O-methyltransferase: PM3016_503.
Step 2: Malonyl-[acp] methyl ester <=> 3-Ketoglutaryl-[acp] methyl ester. Malonyl-[acp] methyl ester + Malonyl-[acyl-carrier protein] <=> 3-Ketoglutaryl-[acp] methyl ester + CO2 + Acyl-carrier protein (R10115, EC 2.3.1.179). Catalysed by 3-oxoacyl-[acyl-carrier-protein] synthase II: PM3016_3895, PM3016_3896, PM3016_4559, PM3016_5199.
Step 3: 3-Ketoglutaryl-[acp] methyl ester <=> 3-Hydroxyglutaryl-[acp] methyl ester. 3-Ketoglutaryl-[acp] methyl ester + NADPH + H+ <=> 3-Hydroxyglutaryl-[acp] methyl ester + NADP+ (R10116, EC 1.1.1.100). Catalysed by 3-oxoacyl-[acyl-carrier protein] reductase: PM3016_1126, PM3016_1209, PM3016_1296, PM3016_1415, PM3016_1677, PM3016_3898, PM3016_4063, PM3016_4184, PM3016_5089, PM3016_5201, PM3016_5878, PM3016_6429.
Step 4: 3-Hydroxyglutaryl-[acp] methyl ester <=> Enoylglutaryl-[acp] methyl ester. 3-Hydroxyglutaryl-[acp] methyl ester <=> Enoylglutaryl-[acp] methyl ester + H2O (R10117, EC 4.2.1.59). Catalysed by 3-hydroxyacyl-[acyl-carrier-protein] dehydratase: PM3016_3908, PM3016_77.
Step 5: Enoylglutaryl-[acp] methyl ester <=> Glutaryl-[acp] methyl ester. Enoylglutaryl-[acp] methyl ester + NADPH + H+ <=> Glutaryl-[acp] methyl ester + NADP+ (R10118, EC 1.3.1.10). Catalysed by enoyl-[acyl-carrier protein] reductase I: PM3016_496.
Step 6: Glutaryl-[acp] methyl ester <=> 3-Ketopimeloyl-[acp] methyl ester. Glutaryl-[acp] methyl ester + Malonyl-[acyl-carrier protein] <=> 3-Ketopimeloyl-[acp] methyl ester + CO2 + Acyl-carrier protein (R10119, EC 2.3.1.179). Catalysed by 3-oxoacyl-[acyl-carrier-protein] synthase II: PM3016_3895, PM3016_3896, PM3016_4559, PM3016_5199.
Step 7: 3-Ketopimeloyl-[acp] methyl ester <=> 3-Hydroxypimeloyl-[acp] methyl ester. 3-Ketopimeloyl-[acp] methyl ester + NADPH + H+ <=> 3-Hydroxypimeloyl-[acp] methyl ester + NADP+ (R10120, EC 1.1.1.100). Catalysed by 3-oxoacyl-[acyl-carrier protein] reductase: PM3016_1126, PM3016_1209, PM3016_1296, PM3016_1415, PM3016_1677, PM3016_3898, PM3016_4063, PM3016_4184, PM3016_5089, PM3016_5201, PM3016_5878, PM3016_6429.
Step 8: 3-Hydroxypimeloyl-[acp] methyl ester <=> Enoylpimeloyl-[acp] methyl ester. 3-Hydroxypimeloyl-[acp] methyl ester <=> Enoylpimeloyl-[acp] methyl ester + H2O (R10121, EC 4.2.1.59). Catalysed by 3-hydroxyacyl-[acyl-carrier-protein] dehydratase: PM3016_3908, PM3016_77.
Step 9: Enoylpimeloyl-[acp] methyl ester <=> Pimeloyl-[acyl-carrier protein] methyl ester. Enoylpimeloyl-[acp] methyl ester + NADPH + H+ <=> Pimeloyl-[acyl-carrier protein] methyl ester + NADP+ (R10122, EC 1.3.1.10). Catalysed by enoyl-[acyl-carrier protein] reductase I: PM3016_496.
Step 10: Pimeloyl-[acyl-carrier protein] methyl ester <=> Pimeloyl-[acyl-carrier protein]. Pimeloyl-[acyl-carrier protein] methyl ester + H2O <=> Pimeloyl-[acyl-carrier protein] + Methanol (R09725, EC 3.1.1.85). Catalysed by pimeloyl-[acyl-carrier protein] methyl ester esterase: PM3016_502.

Riboflavin biosynthesis, plants and bacteria, GTP => riboflavin/FMN/FAD (module M00125, complete in this genome):
Step 1: GTP <=> 2,5-Diamino-6-(5-phospho-D-ribosylamino)pyrimidin-4(3H)-one. GTP + 4 H2O <=> Formate + 2,5-Diamino-6-(5-phospho-D-ribosylamino)pyrimidin-4(3H)-one + 2 Orthophosphate (R00425, EC 3.5.4.25). Catalysed by GTP cyclohydrolase II: PM3016_1748; 3,4-dihydroxy 2-butanone 4-phosphate synthase / GTP cyclohydrolase II: PM3016_2968.
Step 2: 2,5-Diamino-6-(5-phospho-D-ribosylamino)pyrimidin-4(3H)-one <=> 5-Amino-6-(5'-phosphoribosylamino)uracil. 2,5-Diamino-6-(5-phospho-D-ribosylamino)pyrimidin-4(3H)-one + H2O <=> 5-Amino-6-(5'-phosphoribosylamino)uracil + Ammonia (R03459, EC 3.5.4.26). Catalysed by diaminohydroxyphosphoribosylaminopyrimidine deaminase / 5-amino-6-(5-phosphoribosylamino)uracil reductase: PM3016_2966.
Step 3: 5-Amino-6-(5'-phosphoribosylamino)uracil <=> 5-Amino-6-(5'-phospho-D-ribitylamino)uracil. 5-Amino-6-(5'-phospho-D-ribitylamino)uracil + NADP+ <=> 5-Amino-6-(5'-phosphoribosylamino)uracil + NADPH + H+ (R03458, EC 1.1.1.193). Catalysed by diaminohydroxyphosphoribosylaminopyrimidine deaminase / 5-amino-6-(5-phosphoribosylamino)uracil reductase: PM3016_2966.
Step 4: 5-Amino-6-(5'-phospho-D-ribitylamino)uracil <=> 5-Amino-6-(1-D-ribitylamino)uracil. 5-Amino-6-(5'-phospho-D-ribitylamino)uracil + H2O <=> 5-Amino-6-(1-D-ribitylamino)uracil + Orthophosphate (R07280, EC 3.1.3.104). Catalysed by FMN hydrolase / 5-amino-6-(5-phospho-D-ribitylamino)uracil phosphatase: PM3016_2176; 5-amino-6-(5-phospho-D-ribitylamino)uracil phosphatase: PM3016_1114.
Step 5: New starting compound: D-Ribulose 5-phosphate <=> L-3,4-Dihydroxybutan-2-one 4-phosphate. D-Ribulose 5-phosphate <=> L-3,4-Dihydroxybutan-2-one 4-phosphate + Formate (R07281, EC 4.1.99.12). Catalysed by 3,4-dihydroxy 2-butanone 4-phosphate synthase / GTP cyclohydrolase II: PM3016_2968.
Step 6: 5-Amino-6-(1-D-ribitylamino)uracil + L-3,4-Dihydroxybutan-2-one 4-phosphate <=> 6,7-Dimethyl-8-(D-ribityl)lumazine. 5-Amino-6-(1-D-ribitylamino)uracil + L-3,4-Dihydroxybutan-2-one 4-phosphate <=> 6,7-Dimethyl-8-(D-ribityl)lumazine + 2 H2O + Orthophosphate (R04457, EC 2.5.1.78). Catalysed by 6,7-dimethyl-8-ribityllumazine synthase: PM3016_2969.
Step 7: 6,7-Dimethyl-8-(D-ribityl)lumazine <=> Riboflavin. 2 6,7-Dimethyl-8-(D-ribityl)lumazine <=> Riboflavin + 5-Amino-6-(1-D-ribitylamino)uracil (R00066, EC 2.5.1.9). Catalysed by riboflavin synthase: PM3016_2967.
Step 8: Riboflavin <=> FMN. ATP + Riboflavin <=> ADP + FMN (R00549, EC 2.7.1.26). Catalysed by riboflavin kinase: PM3016_3303; riboflavin kinase / FMN adenylyltransferase: PM3016_5108.
Step 9: FMN <=> FAD. ATP + FMN <=> Diphosphate + FAD (R00161, EC 2.7.7.2). Catalysed by riboflavin kinase / FMN adenylyltransferase: PM3016_5108.

Gluconeogenesis, oxaloacetate => fructose-6P (module M00003, complete in this genome):
Step 1: Oxaloacetate <=> Phosphoenolpyruvate. ATP + Oxaloacetate <=> ADP + Phosphoenolpyruvate + CO2 (R00341, EC 4.1.1.49). Catalysed by phosphoenolpyruvate carboxykinase (ATP): PM3016_2703.
Step 2: Phosphoenolpyruvate <=> 2-Phospho-D-glycerate. Reaction R00658 (PM3016_201), as in step 9 of module M00001.
Step 3: 2-Phospho-D-glycerate <=> 3-Phospho-D-glycerate. Reaction R01518 (PM3016_307, PM3016_3391, PM3016_200, PM3016_3044, PM3016_5770), as in step 8 of module M00001.
Step 4: 3-Phospho-D-glycerate <=> 3-Phospho-D-glyceroyl phosphate. Reaction R01512 (PM3016_198), as in step 7 of module M00001.
Step 5: 3-Phospho-D-glyceroyl phosphate <=> D-Glyceraldehyde 3-phosphate. Reaction R01061 (PM3016_197, PM3016_2321, PM3016_2702), as in step 6 of module M00001. Alternatively: Reaction R01063 (PM3016_2702), as in step 6 of module M00001.
Step 6: D-Glyceraldehyde 3-phosphate <=> Glycerone phosphate. Reaction R01015 (PM3016_199), as in step 5 of module M00001.
Step 7: Glycerone phosphate + D-Glyceraldehyde 3-phosphate <=> D-Fructose 1,6-bisphosphate. Reaction R01068 (PM3016_5731, PM3016_7181), as in step 4 of module M00001.
Step 8: D-Fructose 1,6-bisphosphate <=> D-Fructose 6-phosphate. D-Fructose 1,6-bisphosphate + H2O <=> D-Fructose 6-phosphate + Orthophosphate (R00762, EC 3.1.3.11). Catalysed by fructose-1,6-bisphosphatase II: PM3016_931.

Heme biosynthesis, bacteria, glutamyl-tRNA => coproporphyrin III => heme (module M00926, complete in this genome):
Step 1: L-Glutamyl-tRNA(Glu) <=> (S)-4-Amino-5-oxopentanoate. Reaction R04109 (PM3016_6084), as in step 2 of module M00121.
Step 2: (S)-4-Amino-5-oxopentanoate <=> 5-Aminolevulinate. Reaction R02272 (PM3016_509, PM3016_6076), as in step 3 of module M00121.
Step 3: 5-Aminolevulinate <=> Porphobilinogen. Reaction R00036 (PM3016_6079), as in step 4 of module M00121.
Step 4: Porphobilinogen <=> Hydroxymethylbilane. Reaction R00084 (PM3016_6081), as in step 5 of module M00121.
Step 5: Hydroxymethylbilane <=> Uroporphyrinogen III. Reaction R03165 (PM3016_6492, PM3016_6080), as in step 6 of module M00121.
Step 6: Uroporphyrinogen III <=> Coproporphyrinogen III. Reaction R03197 (PM3016_6078), as in step 7 of module M00121.
Step 7: Coproporphyrinogen III <=> Coproporphyrin III. Coproporphyrinogen III + 3 Oxygen <=> Coproporphyrin III + 3 Hydrogen peroxide (R04178, EC 1.3.3.15). Catalysed by protoporphyrinogen/coproporphyrinogen III oxidase: PM3016_4552, PM3016_4626.
Step 8: Coproporphyrin III <=> Fe-coproporphyrin III. Fe-coproporphyrin III + 2 H+ <=> Coproporphyrin III + Fe2+ (R11329, EC 4.99.1.9). Catalysed by protoporphyrin/coproporphyrin ferrochelatase: PM3016_6077.
Step 9: Fe-coproporphyrin III <=> Heme. Fe-coproporphyrin III + 2 Hydrogen peroxide <=> Heme + 2 CO2 + 4 H2O (R11522, EC 1.3.98.5). Catalysed by hydrogen peroxide-dependent heme synthase: PM3016_1139.

Lysine biosynthesis, DAP aminotransferase pathway, aspartate => lysine (module M00527, complete in this genome):
Step 1: L-Aspartate <=> 4-Phospho-L-aspartate. Reaction R00480 (PM3016_2900, PM3016_5098), as in step 1 of module M00017.
Step 2: 4-Phospho-L-aspartate <=> L-Aspartate 4-semialdehyde. Reaction R02291 (PM3016_5099), as in step 2 of module M00017.
Step 3: L-Aspartate 4-semialdehyde <=> (2S,4S)-4-Hydroxy-2,3,4,5-tetrahydrodipicolinate. L-Aspartate 4-semialdehyde + Pyruvate <=> (2S,4S)-4-Hydroxy-2,3,4,5-tetrahydrodipicolinate + H2O (R10147, EC 4.3.3.7). Catalysed by 4-hydroxy-tetrahydrodipicolinate synthase: PM3016_4110, PM3016_4165, PM3016_4269, PM3016_5097.
Step 4: (2S,4S)-4-Hydroxy-2,3,4,5-tetrahydrodipicolinate <=> 2,3,4,5-Tetrahydrodipicolinate. 2,3,4,5-Tetrahydrodipicolinate + NAD+ + H2O <=> (2S,4S)-4-Hydroxy-2,3,4,5-tetrahydrodipicolinate + NADH + H+ (R04198, EC 1.17.1.8). Catalysed by 4-hydroxy-tetrahydrodipicolinate reductase: PM3016_3057. Alternatively: 2,3,4,5-Tetrahydrodipicolinate + NADP+ + H2O <=> (2S,4S)-4-Hydroxy-2,3,4,5-tetrahydrodipicolinate + NADPH + H+ (R04199, EC 1.17.1.8). Catalysed by 4-hydroxy-tetrahydrodipicolinate reductase: PM3016_3057.
Step 5: 2,3,4,5-Tetrahydrodipicolinate <=> LL-2,6-Diaminoheptanedioate. LL-2,6-Diaminoheptanedioate + 2-Oxoglutarate <=> 2,3,4,5-Tetrahydrodipicolinate + L-Glutamate + H2O (R07613, EC 2.6.1.83). Catalysed by LL-diaminopimelate aminotransferase: PM3016_6402.
Step 6: LL-2,6-Diaminoheptanedioate <=> meso-2,6-Diaminoheptanedioate (R02735, EC 5.1.1.7). Catalysed by diaminopimelate epimerase: PM3016_5254.
Step 7: meso-2,6-Diaminoheptanedioate <=> L-Lysine. meso-2,6-Diaminoheptanedioate <=> L-Lysine + CO2 (R00451, EC 4.1.1.20). Catalysed by diaminopimelate decarboxylase: PM3016_2964, PM3016_4481.

Deoxyribonucleotide biosynthesis, ADP/GDP/CDP/UDP => dATP/dGTP/dCTP/dUTP (module M00053, complete in this genome):
Step 1: ADP <=> dADP. dADP + Thioredoxin disulfide + H2O <=> Thioredoxin + ADP (R02017, EC 1.17.4.1). Catalysed by ribonucleoside-diphosphate reductase alpha chain: PM3016_1991, PM3016_6461; ribonucleoside-diphosphate reductase beta chain: PM3016_6464.
Step 2: dADP <=> dATP. ATP + dADP <=> ADP + dATP (R01137, EC 2.7.4.6). Catalysed by nucleoside-diphosphate kinase: PM3016_2820, PM3016_3027.
Step 3: New starting compound: GDP <=> dGDP. dGDP + Thioredoxin disulfide + H2O <=> GDP + Thioredoxin (R02019, EC 1.17.4.1). Catalysed by ribonucleoside-diphosphate reductase alpha chain: PM3016_1991, PM3016_6461; ribonucleoside-diphosphate reductase beta chain: PM3016_6464.
Step 4: dGDP <=> dGTP. ATP + dGDP <=> ADP + dGTP (R01857, EC 2.7.4.6). Catalysed by nucleoside-diphosphate kinase: PM3016_2820, PM3016_3027.
Step 5: New starting compound: CDP <=> dCDP. dCDP + Thioredoxin disulfide + H2O <=> Thioredoxin + CDP (R02024, EC 1.17.4.1). Catalysed by ribonucleoside-diphosphate reductase alpha chain: PM3016_1991, PM3016_6461; ribonucleoside-diphosphate reductase beta chain: PM3016_6464.
Step 6: dCDP <=> dCTP. ATP + dCDP <=> ADP + dCTP (R02326, EC 2.7.4.6). Catalysed by nucleoside-diphosphate kinase: PM3016_2820, PM3016_3027.
Step 7: New starting compound: UDP <=> dUDP. dUDP + Thioredoxin disulfide + H2O <=> Thioredoxin + UDP (R02018, EC 1.17.4.1). Catalysed by ribonucleoside-diphosphate reductase alpha chain: PM3016_1991, PM3016_6461; ribonucleoside-diphosphate reductase beta chain: PM3016_6464.
Step 8: dUDP <=> dUTP. ATP + dUDP <=> ADP + dUTP (R02331, EC 2.7.4.6). Catalysed by nucleoside-diphosphate kinase: PM3016_2820, PM3016_3027.

PreQ1 biosynthesis, GTP => 7-Aminomethyl-7-deazaguanine (module M00988, complete in this genome):
Step 1: GTP <=> Formamidopyrimidine nucleoside triphosphate. Reaction R00428 (PM3016_484), as in step 1 of module M00126.
Step 2: Formamidopyrimidine nucleoside triphosphate <=> 2,5-Diaminopyrimidine nucleoside triphosphate. Reaction R05046 (PM3016_484), as in step 2 of module M00126.
Step 3: 2,5-Diaminopyrimidine nucleoside triphosphate <=> 2,5-Diamino-6-(5'-triphosphoryl-3',4'-trihydroxy-2'-oxopentyl)-amino-4-oxopyrimidine. Reaction R05048 (PM3016_484), as in step 3 of module M00126.
Step 4: 2,5-Diamino-6-(5'-triphosphoryl-3',4'-trihydroxy-2'-oxopentyl)-amino-4-oxopyrimidine <=> 7,8-Dihydroneopterin 3'-triphosphate. Reaction R04639 (PM3016_484), as in step 4 of module M00126.
Step 5: 7,8-Dihydroneopterin 3'-triphosphate <=> 6-Carboxy-5,6,7,8-tetrahydropterin. 7,8-Dihydroneopterin 3'-triphosphate + H2O <=> 6-Carboxy-5,6,7,8-tetrahydropterin + Acetaldehyde + Triphosphate (R09959, EC 4.1.2.50). Catalysed by 6-pyruvoyltetrahydropterin/6-carboxytetrahydropterin synthase: PM3016_1952.
Step 6: 6-Carboxy-5,6,7,8-tetrahydropterin <=> 7-Carboxy-7-carbaguanine. 6-Carboxy-5,6,7,8-tetrahydropterin <=> 7-Carboxy-7-carbaguanine + Ammonia (R10002, EC 4.3.99.3). Catalysed by 7-carboxy-7-deazaguanine synthase: PM3016_1953.
Step 7: 7-Carboxy-7-carbaguanine <=> 7-Cyano-7-carbaguanine. 2 ATP + Ammonia + 7-Carboxy-7-carbaguanine <=> 2 AMP + 2 Diphosphate + 7-Cyano-7-carbaguanine (R09978, EC 6.3.4.20). Catalysed by 7-cyano-7-deazaguanine synthase: PM3016_1954.
Step 8: 7-Cyano-7-carbaguanine <=> 7-Aminomethyl-7-carbaguanine. 7-Aminomethyl-7-carbaguanine + 2 NADP+ <=> 7-Cyano-7-carbaguanine + 2 NADPH + 2 H+ (R07605, EC 1.7.1.13). Catalysed by 7-cyano-7-deazaguanine reductase: PM3016_6551.

Shikimate pathway, phosphoenolpyruvate + erythrose-4P => chorismate (module M00022, complete in this genome):
Step 1: Phosphoenolpyruvate + D-Erythrose 4-phosphate <=> 2-Dehydro-3-deoxy-D-arabino-heptonate 7-phosphate. Phosphoenolpyruvate + D-Erythrose 4-phosphate + H2O <=> 2-Dehydro-3-deoxy-D-arabino-heptonate 7-phosphate + Orthophosphate (R01826, EC 2.5.1.54). Catalysed by 3-deoxy-7-phosphoheptulonate synthase: PM3016_6370; 3-deoxy-7-phosphoheptulonate synthase / chorismate mutase: PM3016_6614.
Step 2: 2-Dehydro-3-deoxy-D-arabino-heptonate 7-phosphate <=> 3-Dehydroquinate. 2-Dehydro-3-deoxy-D-arabino-heptonate 7-phosphate <=> 3-Dehydroquinate + Orthophosphate (R03083, EC 4.2.3.4). Catalysed by 3-dehydroquinate synthase: PM3016_3031.
Step 3: 3-Dehydroquinate <=> 3-Dehydroshikimate. 3-Dehydroquinate <=> 3-Dehydroshikimate + H2O (R03084, EC 4.2.1.10). Catalysed by 3-dehydroquinate dehydratase II: PM3016_2889.
Step 4: 3-Dehydroshikimate <=> Shikimate. Shikimate + NADP+ <=> 3-Dehydroshikimate + NADPH + H+ (R02413, EC 1.1.1.25). Catalysed by shikimate dehydrogenase: PM3016_5624.
Step 5: Shikimate <=> Shikimate 3-phosphate. ATP + Shikimate <=> ADP + Shikimate 3-phosphate (R02412, EC 2.7.1.71). Catalysed by shikimate kinase: PM3016_5310.
Step 6: Shikimate 3-phosphate <=> 5-O-(1-Carboxyvinyl)-3-phosphoshikimate. Phosphoenolpyruvate + Shikimate 3-phosphate <=> Orthophosphate + 5-O-(1-Carboxyvinyl)-3-phosphoshikimate (R03460, EC 2.5.1.19). Catalysed by 3-phosphoshikimate 1-carboxyvinyltransferase: PM3016_2452, PM3016_5306.
Step 7: 5-O-(1-Carboxyvinyl)-3-phosphoshikimate <=> Chorismate. 5-O-(1-Carboxyvinyl)-3-phosphoshikimate <=> Chorismate + Orthophosphate (R01714, EC 4.2.3.5). Catalysed by chorismate synthase: PM3016_2453, PM3016_3030.

Citrate cycle, second carbon oxidation, 2-oxoglutarate => oxaloacetate (module M00011, complete in this genome):
Step 1: 2-Oxoglutarate + Enzyme N6-(lipoyl)lysine => [Dihydrolipoyllysine-residue succinyltransferase] S-succinyldihydrolipoyllysine. Reaction R00621 then R03316 or R01700. No gene is listed for this step.
Step 2: [Dihydrolipoyllysine-residue succinyltransferase] S-succinyldihydrolipoyllysine => Succinyl-CoA + Enzyme N6-(dihydrolipoyl)lysine. Reaction R02570. No gene is listed for this step.
Step 3: Enzyme N6-(dihydrolipoyl)lysine <=> Enzyme N6-(lipoyl)lysine. Enzyme N6-(dihydrolipoyl)lysine + NAD+ <=> Enzyme N6-(lipoyl)lysine + NADH + H+ (R07618, EC 1.8.1.4). Catalysed by dihydrolipoyl dehydrogenase: PM3016_2937, PM3016_5959.
  Alternative to steps 1-2: 2-Oxoglutarate <=> Succinyl-CoA. 2 Reduced ferredoxin + Succinyl-CoA + CO2 + 2 H+ <=> 2 Oxidized ferredoxin + 2-Oxoglutarate + CoA (R01197, EC 1.2.7.11, 1.2.7.3). Catalysed by 2-oxoglutarate/2-oxoacid ferredoxin oxidoreductase subunit alpha: PM3016_5072; 2-oxoglutarate/2-oxoacid ferredoxin oxidoreductase subunit beta: PM3016_5071.
Step 4: Succinyl-CoA <=> Succinate. ATP + Succinate + CoA <=> ADP + Orthophosphate + Succinyl-CoA (R00405, EC 6.2.1.5). Catalysed by succinyl-CoA synthetase alpha subunit: PM3016_5172; succinyl-CoA synthetase beta subunit: PM3016_5173.
Step 5: Succinate <=> Fumarate. Quinone + Succinate <=> Hydroquinone + Fumarate (R02164, EC 1.3.5.1). Catalysed by succinate dehydrogenase flavoprotein subunit: PM3016_1153; succinate dehydrogenase iron-sulfur subunit: PM3016_1154; succinate dehydrogenase cytochrome b subunit: PM3016_1152.
Step 6: Fumarate <=> (S)-Malate. (S)-Malate <=> Fumarate + H2O (R01082, EC 4.2.1.2). Catalysed by fumarate hydratase, class I: PM3016_1607; fumarate hydratase, class II: PM3016_3269.
Step 7: (S)-Malate <=> Oxaloacetate. (S)-Malate + NAD+ <=> Oxaloacetate + NADH + H+ (R00342, EC 1.1.1.37). Catalysed by malate dehydrogenase: PM3016_1603. Alternatively: (S)-Malate + Quinone <=> Oxaloacetate + Hydroquinone (R00361, EC 1.1.5.4). Catalysed by malate dehydrogenase (quinone): PM3016_2386.

Ornithine biosynthesis, glutamate => ornithine (module M00028, complete in this genome):
Step 1: L-Glutamate <=> N-Acetyl-L-glutamate. Acetyl-CoA + L-Glutamate <=> CoA + N-Acetyl-L-glutamate (R00259, EC 2.3.1.1). Catalysed by amino-acid N-acetyltransferase: PM3016_5596; glutamate N-acetyltransferase / amino-acid N-acetyltransferase: PM3016_118; N-acetylglutamate synthase: PM3016_255.
Step 2: N-Acetyl-L-glutamate <=> N-Acetyl-L-glutamate 5-phosphate. ATP + N-Acetyl-L-glutamate <=> ADP + N-Acetyl-L-glutamate 5-phosphate (R02649, EC 2.7.2.8). Catalysed by acetylglutamate kinase: PM3016_119, PM3016_4337.
Step 3: N-Acetyl-L-glutamate 5-phosphate <=> N-Acetyl-L-glutamate 5-semialdehyde. N-Acetyl-L-glutamate 5-semialdehyde + Orthophosphate + NADP+ <=> N-Acetyl-L-glutamate 5-phosphate + NADPH + H+ (R03443, EC 1.2.1.38). Catalysed by N-acetyl-gamma-glutamyl-phosphate reductase: PM3016_117.
Step 4: N-Acetyl-L-glutamate 5-semialdehyde <=> N-Acetylornithine. N-Acetylornithine + 2-Oxoglutarate <=> N-Acetyl-L-glutamate 5-semialdehyde + L-Glutamate (R02283, EC 2.6.1.11). Catalysed by acetylornithine/N-succinyldiaminopimelate aminotransferase: PM3016_120.
Step 5: N-Acetylornithine <=> L-Ornithine. N-Acetylornithine + L-Glutamate <=> L-Ornithine + N-Acetyl-L-glutamate (R02282, EC 2.3.1.35). Catalysed by glutamate N-acetyltransferase / amino-acid N-acetyltransferase: PM3016_118.

Pyrimidine ribonucleotide biosynthesis, UMP => UDP/UTP,CDP/CTP (module M00052, complete in this genome):
Step 1: UMP <=> UDP. ATP + UMP <=> ADP + UDP (R00158, EC 2.7.4.22). Catalysed by uridylate kinase: PM3016_5125.
Step 2: UDP <=> UTP. ATP + UDP <=> ADP + UTP (R00156, EC 2.7.4.6). Catalysed by nucleoside-diphosphate kinase: PM3016_2820, PM3016_3027.
Step 3: UTP <=> CTP. ATP + UTP + Ammonia <=> ADP + Orthophosphate + CTP (R00571, EC 6.3.4.2). Catalysed by CTP synthase: PM3016_7183. Alternatively: ATP + UTP + L-Glutamine + H2O <=> ADP + Orthophosphate + CTP + L-Glutamate (R00573, EC 6.3.4.2). Catalysed by CTP synthase: PM3016_7183.
Step 4: CTP <=> CDP. ATP + CDP <=> ADP + CTP (R00570, EC 2.7.4.6). Catalysed by nucleoside-diphosphate kinase: PM3016_2820, PM3016_3027.

NAD biosynthesis, aspartate => quinolinate => NAD (module M00115, complete in this genome):
Step 1: L-Aspartate <=> Iminoaspartate. L-Aspartate + Oxygen <=> Iminoaspartate + Hydrogen peroxide (R00481, EC 1.4.3.16). Catalysed by L-aspartate oxidase: PM3016_7119.
Step 2: Iminoaspartate <=> Quinolinate. Quinolinate + 2 H2O + Orthophosphate <=> Iminoaspartate + Glycerone phosphate (R04292, EC 2.5.1.72). Catalysed by quinolinate synthase: PM3016_7120.
Step 3: Quinolinate <=> Nicotinate D-ribonucleotide. Nicotinate D-ribonucleotide + Diphosphate + CO2 <=> Quinolinate + 5-Phospho-alpha-D-ribose 1-diphosphate (R03348, EC 2.4.2.19). Catalysed by nicotinate-nucleotide pyrophosphorylase (carboxylating): PM3016_7118.
Step 4: Nicotinate D-ribonucleotide <=> Deamino-NAD+. ATP + Nicotinate D-ribonucleotide <=> Diphosphate + Deamino-NAD+ (R03005, EC 2.7.7.1, 2.7.7.18). Catalysed by nicotinate-nucleotide adenylyltransferase: PM3016_5622; HTH-type transcriptional regulator, transcriptional repressor of NAD biosynthesis genes: PM3016_6577.
Step 5: Deamino-NAD+ <=> NAD+. ATP + Deamino-NAD+ + Ammonia <=> AMP + Diphosphate + NAD+ (R00189, EC 6.3.1.5). Catalysed by NAD+ synthase: PM3016_463.

Pantothenate biosynthesis, valine/L-aspartate => pantothenate (module M00119, complete in this genome):
Step 1: L-Valine <=> 3-Methyl-2-oxobutanoic acid. Reaction R01214 (PM3016_2754), as in step 5 of module M00019.
Step 2: 3-Methyl-2-oxobutanoic acid <=> 2-Dehydropantoate. 5,10-Methylenetetrahydrofolate + 3-Methyl-2-oxobutanoic acid + H2O <=> Tetrahydrofolate + 2-Dehydropantoate (R01226, EC 2.1.2.11). Catalysed by 3-methyl-2-oxobutanoate hydroxymethyltransferase: PM3016_3063.
Step 3: 2-Dehydropantoate <=> (R)-Pantoate. (R)-Pantoate + NADP+ <=> 2-Dehydropantoate + NADPH + H+ (R02472, EC 1.1.1.169). Catalysed by 2-dehydropantoate 2-reductase: PM3016_5528.
Step 4: New starting compound: L-Aspartate <=> beta-Alanine. L-Aspartate <=> beta-Alanine + CO2 (R00489, EC 4.1.1.11). Catalysed by aspartate 1-decarboxylase: PM3016_3065.
Step 5: (R)-Pantoate + beta-Alanine <=> Pantothenate. ATP + (R)-Pantoate + beta-Alanine <=> AMP + Diphosphate + Pantothenate (R02473, EC 6.3.2.1). Catalysed by pantoate--beta-alanine ligase: PM3016_3064.

Coenzyme A biosynthesis, pantothenate => CoA (module M00120, complete in this genome):
Step 1: Pantothenate <=> D-4'-Phosphopantothenate. ATP + Pantothenate <=> ADP + D-4'-Phosphopantothenate (R03018, EC 2.7.1.33). Catalysed by type III pantothenate kinase: PM3016_7117.
Step 2: D-4'-Phosphopantothenate <=> (R)-4'-Phosphopantothenoyl-L-cysteine. CTP + D-4'-Phosphopantothenate + L-Cysteine <=> CMP + Diphosphate + (R)-4'-Phosphopantothenoyl-L-cysteine (R04231, EC 6.3.2.5). Catalysed by phosphopantothenoylcysteine decarboxylase / phosphopantothenate---cysteine ligase: PM3016_5248.
Step 3: (R)-4'-Phosphopantothenoyl-L-cysteine <=> Pantetheine 4'-phosphate. (R)-4'-Phosphopantothenoyl-L-cysteine <=> Pantetheine 4'-phosphate + CO2 (R03269, EC 4.1.1.36). Catalysed by phosphopantothenoylcysteine decarboxylase / phosphopantothenate---cysteine ligase: PM3016_5248.
Step 4: Pantetheine 4'-phosphate <=> Dephospho-CoA. ATP + Pantetheine 4'-phosphate <=> Diphosphate + Dephospho-CoA (R03035, EC 2.7.7.3). Catalysed by pantetheine-phosphate adenylyltransferase: PM3016_5210.
Step 5: Dephospho-CoA <=> CoA. ATP + Dephospho-CoA <=> ADP + CoA (R00130, EC 2.7.1.24). Catalysed by dephospho-CoA kinase: PM3016_1623.

Biotin biosynthesis, pimeloyl-ACP/CoA => biotin (module M00123, complete in this genome):
Step 1: Pimeloyl-[acyl-carrier protein] <=> 8-Amino-7-oxononanoate. Pimeloyl-[acyl-carrier protein] + L-Alanine <=> 8-Amino-7-oxononanoate + Acyl-carrier protein + CO2 (R10124, EC 2.3.1.47). Catalysed by 8-amino-7-oxononanoate synthase: PM3016_501.
Step 2: New starting compound: Pimeloyl-CoA <=> 8-Amino-7-oxononanoate. Pimeloyl-CoA + L-Alanine <=> 8-Amino-7-oxononanoate + CoA + CO2 (R03210, EC 2.3.1.47). Catalysed by 8-amino-7-oxononanoate synthase: PM3016_501.
Step 3: 8-Amino-7-oxononanoate <=> 7,8-Diaminononanoate. S-Adenosyl-L-methionine + 8-Amino-7-oxononanoate <=> S-Adenosyl-4-methylthio-2-oxobutanoate + 7,8-Diaminononanoate (R03231, EC 2.6.1.62). Catalysed by adenosylmethionine---8-amino-7-oxononanoate aminotransferase: PM3016_465.
Step 4: 7,8-Diaminononanoate <=> Dethiobiotin. ATP + 7,8-Diaminononanoate + CO2 <=> ADP + Orthophosphate + Dethiobiotin (R03182, EC 6.3.3.3). Catalysed by dethiobiotin synthetase: PM3016_499.
Step 5: Dethiobiotin <=> Biotin. Dethiobiotin + Sulfur donor + 2 S-Adenosyl-L-methionine + 2 e- + 2 H+ <=> Biotin + 2 L-Methionine + 2 5'-Deoxyadenosine (R01078, EC 2.8.1.6). Catalysed by biotin synthase: PM3016_500.

GDP-D-Rha4N biosynthesis, Fru-6P => GDP-D-Rha4N (module M01006, complete in this genome):
Step 1: D-Fructose 6-phosphate <=> D-Mannose 6-phosphate. D-Mannose 6-phosphate <=> D-Fructose 6-phosphate (R00772, EC 5.3.1.8). Catalysed by mannose-6-phosphate isomerase: PM3016_625.
Step 2: D-Mannose 6-phosphate <=> D-Mannose 1-phosphate (R01818, EC 5.4.2.8). Catalysed by mannose-1-phosphate guanylyltransferase / phosphomannomutase: PM3016_659.
Step 3: D-Mannose 1-phosphate <=> GDP-mannose. GTP + D-Mannose 1-phosphate <=> Diphosphate + GDP-mannose (R00885, EC 2.7.7.13). Catalysed by mannose-1-phosphate guanylyltransferase: PM3016_3534, PM3016_6346; mannose-1-phosphate guanylyltransferase / phosphomannomutase: PM3016_659.
Step 4: GDP-mannose <=> GDP-4-dehydro-6-deoxy-D-mannose. GDP-mannose <=> GDP-4-dehydro-6-deoxy-D-mannose + H2O (R00888, EC 4.2.1.47). Catalysed by GDPmannose 4,6-dehydratase: PM3016_6361.
Step 5: GDP-4-dehydro-6-deoxy-D-mannose <=> GDP-4-amino-4,6-dideoxy-alpha-D-mannose. GDP-4-amino-4,6-dideoxy-alpha-D-mannose + 2-Oxoglutarate <=> GDP-4-dehydro-6-deoxy-D-mannose + L-Glutamate (R10460, EC 2.6.1.102). Catalysed by perosamine synthetase: PM3016_3539.

Adenine ribonucleotide biosynthesis, IMP => ADP,ATP (module M00049, complete in this genome):
Step 1: IMP <=> N6-(1,2-Dicarboxyethyl)-AMP. GTP + IMP + L-Aspartate <=> GDP + Orthophosphate + N6-(1,2-Dicarboxyethyl)-AMP (R01135, EC 6.3.4.4). Catalysed by adenylosuccinate synthase: PM3016_3243, PM3016_7461.
Step 2: N6-(1,2-Dicarboxyethyl)-AMP <=> AMP. N6-(1,2-Dicarboxyethyl)-AMP <=> Fumarate + AMP (R01083, EC 4.3.2.2). Catalysed by adenylosuccinate lyase: PM3016_6887.
